Aminoacyl-tRNA biosynthesis - Bifidobacterium animalis subsp. lactis Bi-07
KEGG pathway bls00970
Organism: Bifidobacterium animalis subsp. lactis Bi-07 (Prokaryotes > Bacteria > Actinomycetota > Bifidobacterium)
Derived from the reference map by orthology, which does not show that the pathway is active here.
Class: Genetic Information Processing > Translation

Reactions:
L-Tyrosine => L-Tyrosyl-tRNA(Tyr). ATP + L-Tyrosine + tRNA(Tyr) <=> AMP + Diphosphate + L-Tyrosyl-tRNA(Tyr) (R02918, EC 6.1.1.1). Catalysed by tyrosyl-tRNA synthetase: W91_0754.
L-Alanine => L-Alanyl-tRNA. ATP + L-Alanine + tRNA(Ala) <=> AMP + Diphosphate + L-Alanyl-tRNA (R03038, EC 6.1.1.7). Catalysed by alanyl-tRNA synthetase: W91_0962.
L-Arginine => L-Arginyl-tRNA(Arg). ATP + L-Arginine + tRNA(Arg) <=> AMP + Diphosphate + L-Arginyl-tRNA(Arg) (R03646, EC 6.1.1.19). Catalysed by arginyl-tRNA synthetase: W91_1449.
L-Asparaginyl-tRNA(Asn) => L-Aspartyl-tRNA(Asn). L-Asparaginyl-tRNA(Asn) + L-Glutamate + Orthophosphate + ADP <=> L-Aspartyl-tRNA(Asn) + L-Glutamine + ATP + H2O (R04212, EC 6.3.5.6). Catalysed by aspartyl-tRNA(Asn)/glutamyl-tRNA(Gln) amidotransferase subunit A: W91_1500; aspartyl-tRNA(Asn)/glutamyl-tRNA(Gln) amidotransferase subunit B: W91_1499; aspartyl-tRNA(Asn)/glutamyl-tRNA(Gln) amidotransferase subunit C: W91_1501.
L-Cysteine => L-Cysteinyl-tRNA(Cys). ATP + L-Cysteine + tRNA(Cys) <=> AMP + Diphosphate + L-Cysteinyl-tRNA(Cys) (R03650, EC 6.1.1.16). Catalysed by cysteinyl-tRNA synthetase: W91_0278.
Glutaminyl-tRNA => L-Glutamyl-tRNA(Gln). Glutaminyl-tRNA + L-Glutamate + Orthophosphate + ADP <=> L-Glutamyl-tRNA(Gln) + L-Glutamine + ATP + H2O (R03905, EC 6.3.5.7). Catalysed by aspartyl-tRNA(Asn)/glutamyl-tRNA(Gln) amidotransferase subunit A: W91_1500; aspartyl-tRNA(Asn)/glutamyl-tRNA(Gln) amidotransferase subunit B: W91_1499; aspartyl-tRNA(Asn)/glutamyl-tRNA(Gln) amidotransferase subunit C: W91_1501.
Glycine => Glycyl-tRNA(Gly). ATP + Glycine + tRNA(Gly) <=> AMP + Diphosphate + Glycyl-tRNA(Gly) (R03654, EC 6.1.1.14). Catalysed by glycyl-tRNA synthetase: W91_1267.
L-Histidine => L-Histidyl-tRNA(His). ATP + L-Histidine + tRNA(His) <=> AMP + Diphosphate + L-Histidyl-tRNA(His) (R03655, EC 6.1.1.21). Catalysed by histidyl-tRNA synthetase: W91_0694.
L-Isoleucine => L-Isoleucyl-tRNA(Ile). ATP + L-Isoleucine + tRNA(Ile) <=> AMP + Diphosphate + L-Isoleucyl-tRNA(Ile) (R03656, EC 6.1.1.5). Catalysed by isoleucyl-tRNA synthetase: W91_1325.
L-Leucine => L-Leucyl-tRNA. ATP + L-Leucine + tRNA(Leu) <=> AMP + Diphosphate + L-Leucyl-tRNA (R03657, EC 6.1.1.4). Catalysed by leucyl-tRNA synthetase: W91_0779.
L-Lysine => L-Lysyl-tRNA. ATP + L-Lysine + tRNA(Lys) <=> AMP + Diphosphate + L-Lysyl-tRNA (R03658, EC 6.1.1.6). Catalysed by lysyl-tRNA synthetase, class II: W91_0453.
L-Methionine => L-Methionyl-tRNA. ATP + L-Methionine + tRNA(Met) <=> AMP + Diphosphate + L-Methionyl-tRNA (R03659, EC 6.1.1.10). Catalysed by methionyl-tRNA synthetase: W91_1570.
L-Methionyl-tRNA + 10-Formyltetrahydrofolate <=> Tetrahydrofolate + N-Formylmethionyl-tRNA (R03940, EC 2.1.2.9). Catalysed by methionyl-tRNA formyltransferase: W91_0659.
L-Phenylalanine => L-Phenylalanyl-tRNA(Phe). ATP + L-Phenylalanine + tRNA(Phe) <=> AMP + Diphosphate + L-Phenylalanyl-tRNA(Phe) (R03660, EC 6.1.1.20). Catalysed by phenylalanyl-tRNA synthetase alpha chain: W91_0741; phenylalanyl-tRNA synthetase beta chain: W91_0742.
L-Proline => L-Prolyl-tRNA(Pro). ATP + L-Proline + tRNA(Pro) <=> AMP + Diphosphate + L-Prolyl-tRNA(Pro) (R03661, EC 6.1.1.15). Catalysed by prolyl-tRNA synthetase: W91_0553.
L-Serine => L-Seryl-tRNA(Ser). ATP + L-Serine + tRNA(Ser) <=> AMP + Diphosphate + L-Seryl-tRNA(Ser) (R03662, EC 6.1.1.11). Catalysed by seryl-tRNA synthetase: W91_0439.
L-Threonine => L-Threonyl-tRNA(Thr). ATP + L-Threonine + tRNA(Thr) <=> AMP + Diphosphate + L-Threonyl-tRNA(Thr) (R03663, EC 6.1.1.3). Catalysed by threonyl-tRNA synthetase: W91_0849.
L-Tryptophan => L-Tryptophanyl-tRNA(Trp). ATP + L-Tryptophan + tRNA(Trp) <=> AMP + Diphosphate + L-Tryptophanyl-tRNA(Trp) (R03664, EC 6.1.1.2). Catalysed by tryptophanyl-tRNA synthetase: W91_0070.
L-Valine => L-Valyl-tRNA(Val). ATP + L-Valine + tRNA(Val) <=> AMP + Diphosphate + L-Valyl-tRNA(Val) (R03665, EC 6.1.1.9). Catalysed by valyl-tRNA synthetase: W91_1491.
L-Aspartate => L-Aspartyl-tRNA(Asp). tRNA(Asp) + L-Aspartate + ATP <=> L-Aspartyl-tRNA(Asp) + Diphosphate + AMP (R05577, EC 6.1.1.12). Catalysed by aspartyl-tRNA synthetase: W91_0693.
L-Glutamate => L-Glutamyl-tRNA(Glu). tRNA(Glu) + L-Glutamate + ATP <=> L-Glutamyl-tRNA(Glu) + Diphosphate + AMP (R05578, EC 6.1.1.17). Catalysed by glutamyl-tRNA synthetase: W91_0240.
L-Serine => L-Seryl-tRNA(Sec). ATP + L-Serine + tRNA(Sec) <=> AMP + Diphosphate + L-Seryl-tRNA(Sec) (R08218, EC 6.1.1.11). Catalysed by seryl-tRNA synthetase: W91_0439.

Other genes on the map:
W91_0016: tRNA-Ala [K14218]
W91_0773: tRNA-Ala [K14218]
W91_0774: tRNA-Ala [K14218]
W91_1578: tRNA-Ala [K14218]
W91_0611: tRNA-Arg [K14219]
W91_1100: tRNA-Arg [K14219]
W91_1101: tRNA-Arg [K14219]
W91_1356: tRNA-Arg [K14219]
W91_1454: tRNA-Arg [K14219]
W91_0787: tRNA-Asn [K14220]
W91_0789: tRNA-Asn [K14220]
W91_0505: tRNA-Asp [K14221]
W91_0506: tRNA-Asp [K14221]
W91_0857: tRNA-Cys [K14222]
W91_0242: tRNA-Gln [K14223]
W91_0768: tRNA-Gln [K14223]
W91_0241: tRNA-Glu [K14224]
W91_0480: tRNA-Glu [K14224]
W91_0104: tRNA-Gly [K14225]
W91_0331: tRNA-Gly [K14225]
W91_0851: tRNA-Gly [K14225]
W91_1315: tRNA-Gly [K14225]
W91_0858: tRNA-Gly [K14225]
W91_0639: tRNA-His [K14226]
W91_0017: tRNA-Ile [K14227]
W91_0933: tRNA-Leu [K14228]
W91_0096: tRNA-Leu [K14228]
W91_0297: tRNA-Leu [K14228]
W91_1006: tRNA-Leu [K14228]
W91_1037: tRNA-Leu [K14228]
W91_0186: tRNA-Lys [K14229]
W91_1519: tRNA-Lys [K14229]
W91_0525: tRNA-Met [K14230]
W91_1472: tRNA-Met [K14230]
W91_0377: tRNA-Met [K14230]
W91_0507: tRNA-Phe [K14231]
W91_0452: tRNA-Pro [K14232]
W91_0832: tRNA-Pro [K14232]
W91_0998: tRNA-Pro [K14232]
W91_0385: tRNA-Ser [K14233]
W91_0426: tRNA-Ser [K14233]
W91_0438: tRNA-Ser [K14233]
W91_1554: tRNA-Ser [K14233]
W91_0298: tRNA-Thr [K14234]
W91_0376: tRNA-Thr [K14234]
W91_1645: tRNA-Thr [K14234]
W91_0317: tRNA-Trp [K14235]
W91_0375: tRNA-Tyr [K14236]
W91_0855: tRNA-Val [K14237]
W91_0856: tRNA-Val [K14237]
W91_1314: tRNA-Val [K14237]
W91_1284: tRNA-Val [K14237]
